One subsystem of Oscillatoria-nigro-viridis (paromita98/RECONSTRUCTION-OF-GENOME-SCALE-METABOLIC-MODEL), a genome-scale metabolic model of an organism or community that the file does not name: 23 reactions and 4 genes.

1. 2,5-dioxopentanoate:NADP+ 5-oxidoreductase, EC 1.2.1.3, 1.1.1.70
   H2O + NADP + 2,5-Dioxopentanoate ⇌ 2 H+ + 2-Oxoglutarate + NADPH  (cytosol)
   Genes: NC_019729_1_3263747_3262245 or NC_019729_1_6496397_6495135 or NC_019729_1_976207_977715

2. Acetaldehyde:NAD+ oxidoreductase, EC 1.2.1.3, 1.1.1.70
   H2O + NAD + Acetaldehyde → 2 H+ + NADH + Acetate  (cytosol)
   Genes: NC_019729_1_3263747_3262245 or NC_019729_1_6496397_6495135 or NC_019729_1_976207_977715

3. 3-aminopropanal:NAD+ oxidoreductase, EC 1.2.1.3, 1.1.1.70
   2 H+ + NADH + beta-Alanine ⇌ H2O + NAD + 3-Aminopropanal  (cytosol)
   Genes: NC_019729_1_3263747_3262245 or NC_019729_1_6496397_6495135 or NC_019729_1_976207_977715

4. D-Glyceraldehyde:NAD+ oxidoreductase, EC 1.2.1.3, 1.1.1.70
   H2O + NAD + D-Glyceraldehyde → 2 H+ + NADH + Glycerate  (cytosol)
   Genes: NC_019729_1_3263747_3262245 or NC_019729_1_6496397_6495135 or NC_019729_1_976207_977715

5. 4-Aminobutyraldehyde:NAD+ oxidoreductase, EC 1.2.1.3, 1.1.1.70
   H2O + NADP + 4-Aminobutanal → 2 H+ + NADPH + GABA  (cytosol)
   Genes: NC_019729_1_3263747_3262245 or NC_019729_1_6496397_6495135 or NC_019729_1_976207_977715

6. 4-aminobutanal:NAD+ 1-oxidoreductase, EC 1.2.1.3, 1.1.1.70
   H2O + NAD + 4-Aminobutanal → 2 H+ + NADH + GABA  (cytosol)
   Genes: NC_019729_1_3263747_3262245 or NC_019729_1_6496397_6495135 or NC_019729_1_976207_977715

7. Indole-3-acetaldehyde:NAD+ oxidoreductase, EC 1.2.1.3, 1.1.1.70
   H2O + NAD + Indoleacetaldehyde ⇌ 2 H+ + NADH + Indoleacetate  (cytosol)
   Genes: NC_019729_1_3263747_3262245 or NC_019729_1_6496397_6495135 or NC_019729_1_976207_977715

8. 2-Propyn-1-al:NAD+ oxidoreductase, EC 1.2.1.3, 1.1.1.70
   H2O + NAD + 2-Propyn-1-al ⇌ 2 H+ + NADH + Propynoate  (cytosol)
   Genes: NC_019729_1_3263747_3262245 or NC_019729_1_6496397_6495135 or NC_019729_1_976207_977715

9. D-Glucuronolactone:NAD+ oxidoreductase, EC 1.2.1.3, 1.1.1.70
   2 H2O + NAD + Glucurone → 3 H+ + NADH + D-Glucarate  (cytosol)
   Genes: NC_019729_1_3263747_3262245 or NC_019729_1_6496397_6495135 or NC_019729_1_976207_977715

10. 4-Trimethylammoniobutanal:NAD+ 1-oxidoreductase, EC 1.2.1.47
   H2O + NAD + 4-Trimethylammoniobutanal ⇌ 2 H+ + NADH + gamma-butyrobetaine  (cytosol)
   Genes: NC_019729_1_3263747_3262245 or NC_019729_1_6496397_6495135 or NC_019729_1_976207_977715

11. 3,4-Dihydroxyphenylacetaldehyde:NAD+ oxidoreductase, EC 1.2.1.3, 1.1.1.70
   H2O + NAD + Protocatechuatealdehyde ⇌ 2 H+ + NADH + Homoprotocatechuate  (cytosol)
   Genes: NC_019729_1_3263756_3262269 or NC_019729_1_6496397_6495135 or NC_019729_1_976207_977715

12. (S)-Methylmalonate semialdehyde:NAD+ oxidoreductase, EC 1.2.1.3, 1.1.1.70
   H2O + NAD + 3-Oxo-2-methylpropanoate ⇌ 2 H+ + NADH + Methylmalonate  (cytosol)
   Genes: NC_019729_1_3263747_3262245 or NC_019729_1_6496397_6495135 or NC_019729_1_976207_977715

13. Imidazole acetaldehyde:NAD+ oxidoreductase, EC 1.2.1.3, 1.1.1.70
   H2O + NAD + Imidazole acetaldehyde ⇌ 2 H+ + NADH + 4-Imidazoleacetate  (cytosol)
   Genes: NC_019729_1_3263747_3262245 or NC_019729_1_6496397_6495135 or NC_019729_1_976207_977715

14. 3alpha,7alpha-Dihydroxy-5beta-cholestan-26-al:NAD+ oxidoreductase, EC 1.2.1.3, 1.1.1.70
   H2O + NAD + 3alpha,7alpha-Dihydroxy-5beta-cholestan-26-al ⇌ 2 H+ + NADH + 3alpha,7alpha-Dihydroxy-5beta-cholestanate  (cytosol)
   Genes: NC_019729_1_3263747_3262245 or NC_019729_1_6496397_6495135 or NC_019729_1_976207_977715

15. 3,4-Dihydroxymandelaldehyde:NAD+ oxidoreductase, EC 1.2.1.3, 1.1.1.70
   H2O + NAD + 3,4-Dihydroxymandelaldehyde ⇌ 2 H+ + NADH + Dihydroxymandelic acid  (cytosol)
   Genes: NC_019729_1_3263747_3262245 or NC_019729_1_6496397_6495135 or NC_019729_1_976207_977715

16. 3-Methoxy-4-hydroxyphenylglycolaldehyde:NAD+ oxidoreductase, EC 1.2.1.3, 1.1.1.70
   H2O + NAD + 3-Methoxy-4-hydroxyphenylglycolaldehyde ⇌ 2 H+ + NADH + Vanillylmandelic acid  (cytosol)
   Genes: NC_019729_1_3263747_3262245 or NC_019729_1_6496397_6495135 or NC_019729_1_976207_977715

17. 5-Hydroxyindoleacetaldehyde:NAD+ oxidoreductase, EC 1.2.1.3, 1.1.1.70
   H2O + NAD + 5-Hydroxyindoleacetaldehyde ⇌ 2 H+ + NADH + 5-Hydroxyindoleacetate  (cytosol)
   Genes: NC_019729_1_3263747_3262245 or NC_019729_1_6496397_6495135 or NC_019729_1_976207_977715

18. N4-Acetylaminobutanal:NAD+ oxidoreductase, EC 1.2.1.3, 1.1.1.70
   H2O + NAD + N4-Acetylaminobutanal ⇌ 2 H+ + NADH + 4-Acetamidobutanoate  (cytosol)
   Genes: NC_019729_1_3263747_3262245 or NC_019729_1_6496397_6495135 or NC_019729_1_976207_977715

19. Chloroacetaldehyde:NAD+ oxidoreductase, EC 1.2.1.3, 1.1.1.70
   H2O + NAD + 2-Chloroethanal ⇌ 2 H+ + NADH + Chloroacetic acid  (cytosol)
   Genes: NC_019729_1_3263747_3262245 or NC_019729_1_6496397_6495135 or NC_019729_1_976207_977715

20. Aldehyde:NAD+ oxidoreductase, EC 1.2.1.3, 1.1.1.70
   H2O + NAD + Perillaldehyde ⇌ 2 H+ + NADH + Perillic acid  (cytosol)
   Genes: NC_019729_1_3263747_3262245 or NC_019729_1_6496397_6495135 or NC_019729_1_976207_977715

21. 1-octanal dehydrogenase (NAD+), EC 1.2.1.3, 1.1.1.70
   H2O + NAD + octanal ⇌ 2 H+ + NADH + octanoate  (cytosol)
   Genes: NC_019729_1_3263747_3262245 or NC_019729_1_6496397_6495135 or NC_019729_1_976207_977715

22. fatty aldehyde dehydrogenase, EC 1.2.1.3, 1.1.1.70
   H2O + NAD + 1-Octanal ⇌ 2 H+ + NADH + octanoate  (cytosol)
   Genes: NC_019729_1_3263747_3262245 or NC_019729_1_6496397_6495135 or NC_019729_1_976207_977715

23. 3-Butyn-1-al:NAD+ oxidoreductase, EC 1.2.1.3, 1.1.1.70
   H2O + NAD + 3-Butyn-1-al ⇌ 2 H+ + NADH + 3-Butynoate  (cytosol)
   Genes: NC_019729_1_3263747_3262245 or NC_019729_1_6496397_6495135 or NC_019729_1_976207_977715

Genes: NC_019729_1_3263747_3262245, NC_019729_1_6496397_6495135, NC_019729_1_976207_977715, NC_019729_1_3263756_3262269

Subsystem: alkane oxidation